# Peptidoglycan biosynthesis - Dehalococcoides mccartyi 195
KEGG pathway det00550
Organism: Dehalococcoides mccartyi 195 (Prokaryotes > Bacteria > Chloroflexota > Dehalococcoides)
Projected from a reference pathway through KEGG orthologs, so not all of it need apply to this organism.
Class: Metabolism > Glycan biosynthesis and metabolism

## Reactions
* D-Alanine <=> D-Alanyl-D-alanine. ATP + 2 D-Alanine <=> ADP + Orthophosphate + D-Alanyl-D-alanine (R01150, EC 6.3.2.4). Catalysed by D-alanine-D-alanine ligase: DET0629.
* trans,trans-Farnesyl diphosphate => di-trans,poly-cis-Undecaprenyl diphosphate. trans,trans-Farnesyl diphosphate + 8 Isopentenyl diphosphate <=> di-trans,poly-cis-Undecaprenyl diphosphate + 8 Diphosphate (R06447, EC 2.5.1.31). Catalysed by undecaprenyl diphosphate synthase: uppS (DET0373).
